Glutamate metabolism in Salmonella enterica subsp enterica serovar Typhimurium str STm1
Subsystem of AGORA2 Salmonella enterica subsp enterica serovar Typhimurium str STm1, a genome-scale metabolic model of Salmonella enterica subsp enterica serovar Typhimurium str STm1, version 2.01. It holds 12 reactions and 17 genes.

1. D-Glutamate hydro-lyase (cyclizing) (GLUHL)
   D-Glutamate ⇌ 5-Oxo-D-proline + H2O  (cytosol)
   Genes: B571_RS49980

2. glutamate racemase (GLUR), EC 5.1.1.3
   D-Glutamate ⇌ L-glutamate  (cytosol)
   Genes: 1218143.3.4205.peg

3. L-Alanine Transaminase (ALATA_L), EC 2.6.1.2
   2-Oxoglutarate + L-alanine ⇌ L-glutamate + Pyruvate  (cytosol)
   Genes: 1218143.3.2458.peg

4. ATP:L-glutamate 1-phosphotransferase (G1PT)
   ATP + L-glutamate + H+ ⇌ ADP + L-Glutamyl 1-phosphate  (cytosol)
   Genes: B571_RS37830 or WP_000111274.1

5. Glutamine Synthetase (GLNS), EC 6.3.1.2
   ATP + L-glutamate + Ammonium → ADP + L-glutamine + H+ + phosphate  (cytosol)
   Genes: 1218143.3.4069_18.peg

6. glutaminase (GLUN), EC 1.4.1.13, 1.4.7.1, 3.5.1.2, 3.5.1.38, 4.3.3.6, 6.3.4.2, 6.3.5.2, 6.3.5.4, 6.3.5.5
   L-glutamine + H2O → L-glutamate + Ammonium  (cytosol)
   Genes: 1218143.3.1553.peg

7. Glutamate Decarboxylase (GLUDC), EC 4.1.1.15
   L-glutamate + H+ → 4-Aminobutanoate + CO2  (cytosol)
   Genes: WP_000978690.1 or WP_001278579.1

8. 4-aminobutyrate transaminase (ABTA), EC 2.6.1.19
   4-Aminobutanoate + 2-Oxoglutarate → L-glutamate + Succinic semialdehyde  (cytosol)
   Genes: B571_RS40590

9. L-Glutamate:NADP+ oxidoreductase (transaminating) (GLUOX), EC 1.4.1.13
   2 L-glutamate + NADP+ ⇌ 2-Oxoglutarate + L-glutamine + H+ + NADPH  (cytosol)
   Genes: (B571_RS50035 or B571_RS0227180 or B571_RS31970) and B571_RS31965

10. glutamate synthase (NADH2) (GLUSx), EC 1.4.1.13
   2-Oxoglutarate + L-glutamine + H+ + NADH → 2 L-glutamate + NAD+  (cytosol)
   Genes: 1218143.3.3394_1.peg or 1218143.3.3395_2.peg

11. 1-pyrroline-5-carboxylate dehydrogenase (P5CD), EC 1.5.1.12
   1-Pyrroline-5-carboxylate + 2 H2O + NAD+ → L-glutamate + H+ + NADH  (cytosol)
   Genes: B571_RS42095

12. 1-pyrroline-5-carboxylate dehydrogenase (PUTA3), EC 1.5.1.12
   L-Glutamate 5-semialdehyde + H2O + NAD+ → L-glutamate + 2 H+ + NADH  (cytosol)
   Genes: B571_RS42095

Genes: B571_RS40590, 1218143.3.2458.peg, B571_RS37830, WP_000111274.1, 1218143.3.4069_18.peg, WP_000978690.1, WP_001278579.1, B571_RS49980, 1218143.3.1553.peg, B571_RS50035, B571_RS0227180, B571_RS31970, B571_RS31965, 1218143.3.4205.peg, 1218143.3.3394_1.peg, 1218143.3.3395_2.peg, B571_RS42095